Biosynthesis of ansamycins in Clostridium botulinum (strain Langeland / NCTC 10281 / Type F)
Subsystem of Path2Models BMID000000140662, a genome-scale metabolic model of Clostridium botulinum (strain Langeland / NCTC 10281 / Type F). It holds 1 reaction and 2 genes.
The model assigns no subsystems; reactions are grouped by the KEGG pathway of their KEGG reaction, so a group may be only a fragment of its pathway. Arrows are two-way because the pipeline did not curate directions.

reaction | equation | compartment | EC | gene rule | PMID
sedoheptulose-7-phosphate:D-glyceraldehyde-3-phosphate glycolaldehydetransferase | sedoheptulose 7-phosphate(2-) + 1-deoxy-1-imino-D-erythrose 4-phosphate <=> 3-amino-3-deoxy-D-fructose 6-phosphate + D-ribose 5-phosphate | intracellular | 2.2.1.-, 2.2.1.1 | CLI_3578 or CLI_3579 | -

Genes: CLI_3578, CLI_3579